purine ribonucleosides degradation in an organism or community that the file does not name
Subsystem of filtered-Reactions.tbl (DriesClose/Validation-PaRMMoSaHN), a genome-scale metabolic model of an organism or community that the file does not name. It holds 16 reactions and 4 genes.

1. Adenosine aminohydrolase (rxn01137_c0), EC 3.5.4.4
   H2O + H+ + Adenosine => NH3 + Inosine  (cytosol)
   Genes: KDHFCO_01595

2. inosine:phosphate alpha-D-ribosyltransferase (rxn01358_c0), EC 2.4.2.1
   Phosphate + Inosine <=> Ribose 1-phosphate + HYXN  (cytosol)
   Genes: KDHFCO_08290

3. Deoxyinosine:orthophosphate ribosyltransferase (rxn01985_c0), EC 2.4.2.2, 2.4.2.4
   Phosphate + Deoxyinosine <=> HYXN + deoxyribose-1-phosphate  (cytosol)
   Genes: KDHFCO_05560 or KDHFCO_08290

4. Deoxyguanosine:orthophosphate ribosyltransferase (rxn01446_c0), EC 2.4.2.2, 2.4.2.4
   Phosphate + Deoxyguanosine <=> Guanine + deoxyribose-1-phosphate  (cytosol)
   Genes: KDHFCO_05560 or KDHFCO_08290

5. guanosine:phosphate alpha-D-ribosyltransferase (rxn01548_c0), EC 2.4.2.1
   Phosphate + Guanosine <=> Ribose 1-phosphate + Guanine  (cytosol)
   Genes: KDHFCO_08290

6. D-Ribose 1,5-phosphomutase (rxn00778_c0), EC 5.4.2.7, 2.7.5.6
   Ribose 1-phosphate <=> ribose-5-phosphate  (cytosol)
   Genes: KDHFCO_08300

7. Adenosine:phosphate alpha-D-ribosyltransferase (rxn01138_c0), EC 2.4.2.1
   Phosphate + Adenosine <=> Adenine + Ribose 1-phosphate  (cytosol)
   Genes: KDHFCO_08290

8. Deoxyadenosine:orthophosphate ribosyltransferase (rxn01859_c0), EC 2.4.2.1
   Phosphate + Deoxyadenosine <=> Adenine + deoxyribose-1-phosphate  (cytosol)
   Genes: KDHFCO_08290

9. deoxyuridine:orthophosphate 2-deoxy-D-ribosyltransferase (rxn01799_c0), EC 2.4.2.2, 2.4.2.4
   Phosphate + Deoxyuridine <=> Uracil + deoxyribose-1-phosphate  (cytosol)
   Genes: KDHFCO_05560 or KDHFCO_08290

10. 2-Deoxy-D-ribose 1-phosphate 1,5-phosphomutase (rxn01986_c0), EC 5.4.2.7, 2.7.5.6
   deoxyribose-1-phosphate <=> deoxyribose-5-phosphate  (cytosol)
   Genes: KDHFCO_08300

11. purine-nucleoside:phosphate ribosyltransferase (rxn01684_c0), EC 2.4.2.1
   Phosphate + Nebularine <=> Ribose 1-phosphate + Purine  (cytosol)
   Genes: KDHFCO_08290

12. D-Ribose 1,5-phosphomutase (rxn15115_c0), EC 5.4.2.7, 2.7.5.6
   Ribose 1-phosphate <=> alpha-D-Ribose 5-phosphate  (cytosol)
   Genes: KDHFCO_08300

13. N-Ribosylnicotinamide:orthophosphate ribosyltransferase (rxn01646_c0), EC 2.4.2.1
   Phosphate + N-Ribosylnicotinamide => H+ + Ribose 1-phosphate + Nicotinamide  (cytosol)
   Genes: KDHFCO_08290

14. Nicotinate D-ribonucleoside:orthophosphate ribosyltransferase (rxn01647_c0), EC 2.4.2.1
   Phosphate + Nicotinate D-ribonucleoside => H+ + Ribose 1-phosphate + Niacin  (cytosol)
   Genes: KDHFCO_08290

15. Xanthosine:orthophosphate ribosyltransferase (rxn01649_c0), EC 2.4.2.1
   Phosphate + Xanthosine => Ribose 1-phosphate + XAN  (cytosol)
   Genes: KDHFCO_08290

16. Deoxyadenosine aminohydrolase (rxn01858_c0), EC 3.5.4.4
   H2O + H+ + Deoxyadenosine => NH3 + Deoxyinosine  (cytosol)
   Genes: KDHFCO_01595